Pathway: Oxidative phosphorylation - Klebsiella pneumoniae subsp. rhinoscleromatis SB3432
KEGG pathway kpr00190
Organism: Klebsiella pneumoniae subsp. rhinoscleromatis SB3432 (Prokaryotes > Bacteria > Enterobacteria > Klebsiella)
Projected from a reference pathway through KEGG orthologs, so not all of it need apply to this organism.
Class: Metabolism > Energy metabolism

## Reactions
  Succinate + Quinone => Fumarate + Hydroquinone. Quinone + Succinate <=> Hydroquinone + Fumarate (R02164, EC 1.3.5.1). Catalysed by succinate dehydrogenase flavoprotein subunit: sdhA (KPR_3848); succinate dehydrogenase iron-sulfur subunit: sdhB (KPR_3847); succinate dehydrogenase cytochrome b subunit: sdhC (KPR_3850); succinate dehydrogenase membrane anchor subunit: sdhD (KPR_3849); succinate dehydrogenase flavoprotein subunit: frdA (KPR_0532); succinate dehydrogenase iron-sulfur subunit: frdB (KPR_0531); succinate dehydrogenase subunit C: frdC (KPR_0530); succinate dehydrogenase subunit D: frdD (KPR_0529).
  Ubiquinone + NADH + H+ => Ubiquinol + NAD+. Ubiquinone + NADH + H+ + 4 H+ <=> Ubiquinol + NAD+ + 4 H+ (R11945, EC 7.1.1.2). Catalysed by NADH-quinone oxidoreductase subunit A: nuoA (KPR_2028); NADH-quinone oxidoreductase subunit B: nuoB (KPR_2029); NADH-quinone oxidoreductase subunit E: nuoE (KPR_2031); NADH-quinone oxidoreductase subunit F: nuoF (KPR_2032); NADH-quinone oxidoreductase subunit G: nuoG (KPR_2033); NADH-quinone oxidoreductase subunit H: nuoH (KPR_2034); NADH-quinone oxidoreductase subunit I: nuoI (KPR_2035); NADH-quinone oxidoreductase subunit J: nuoJ (KPR_2036); NADH-quinone oxidoreductase subunit K: nuoK (KPR_2037); NADH-quinone oxidoreductase subunit L: nuoL (KPR_2038); NADH-quinone oxidoreductase subunit M: nuoM (KPR_2039); NADH-quinone oxidoreductase subunit N: nuoN (KPR_2040); NADH-quinone oxidoreductase subunit C/D: nuoCD (KPR_2030).

## Other genes on the map
  ndh (KPR_2146): highly similar to respiratory NADH dehydrogenase 2-cupric reductase from Escherichia coli O7:K1 strain IAI39 - ExPEC (tr|B7NKH0) [K03885; EC 1.6.5.9]
  cyoE (KPR_4330): highly similar to protoheme IX farnesyltransferase from Klebsiella pneumoniae subsp. pneumoniae strain ATCC 700721 - MGH 78578 (sp|A6T5H1) [K02257; EC 2.5.1.141]
  cyoD (KPR_4329): highly similar to cytochrome o ubiquinol oxidase, subunit IV from Escherichia coli O157:H7 str. TW14588 (tr|B6ZQ00) [K02300]
  cyoC (KPR_4328): highly similar to cytochrome o ubiquinol oxidase subunit 3 from Shigella flexneri (sp|P0ABJ5) [K02299]
  cyoB (KPR_4327): highly similar to cytochrome o ubiquinol oxidase subunit I from Escherichia coli strain UTI89 - UPEC (tr|Q1RFA8) [K02298; EC 7.1.1.3]
  cyoA (KPR_4326): highly similar to ubiquinol oxidase subunit 2 from Escherichia coli strain K12 (sp|P0ABJ1) [K02297; EC 7.1.1.3]
  cydA (KPR_3842): highly similar to cytochrome d terminal oxidase, polypeptide subunit I from Escherichia coli strain UTI89 - UPEC (tr|Q1REJ4) [K00425; EC 7.1.1.7]
  unnamed protein product (KPR_2200): highly similar to C-terminal region of cytochrome D ubiquinol oxidase, subunit I from Citrobacter youngae (tr|D4B9X0) [K00425; EC 7.1.1.7]
  unnamed protein product (KPR_2961): highly similar to cytochrome D ubiquinol oxidase, subunit I from Citrobacter youngae (tr|D4B9C4) [K00425; EC 7.1.1.7]
  unnamed protein product (KPR_3841): highly similar to cytochrome D ubiquinol oxidase subunit II from Escherichia coli O6:K15:H31 strain 536 - UPEC (tr|Q0TJW1) [K00426; EC 7.1.1.7]
  cydB (KPR_2201): highly similar to cytochrome bd-I oxidase subunit II from Enterobacter cloacae (tr|D5C9F2) [K00426; EC 7.1.1.7]
  unnamed protein product (KPR_2962): highly similar to cytochrome D ubiquinol oxidase, subunit II from Citrobacter youngae (tr|D4B9C3) [K00426; EC 7.1.1.7]
  atpA (KPR_0098): highly similar to F-ATPase subunit alpha from Klebsiella pneumoniae subsp. pneumoniae strain ATCC 700721 - MGH 78578 (sp|A6TG38) [K02111; EC 7.1.2.2, 7.2.2.1]
  atpB (KPR_0096): highly similar to ATP synthase F1 sector subunit beta from Klebsiella pneumoniae subsp. pneumoniae strain ATCC 700721 - MGH 78578 (sp|A6TG36) [K02112; EC 7.1.2.2, 7.2.2.1]
  atpG (KPR_0097): highly similar to ATP synthase F1 sector gamma subunit from Klebsiella pneumoniae subsp. pneumoniae strain ATCC 700721 - MGH 78578 (sp|A6TG37) [K02115]
  atpD (KPR_0099): highly similar to ATP synthase F(1) sector subunit D from Klebsiella pneumoniae subsp. pneumoniae strain ATCC 700721 - MGH 78578 (sp|A6TG39) [K02113]
  atpE (KPR_0095): highly similar to ATP synthase epsilon chain from Salmonella typhimurium (sp|P0A1B7) [K02114]
  atp6 (KPR_0102): highly similar to ATP synthase subunit F0 sector subunit A from Klebsiella pneumoniae strain 342 (sp|B5XZL8) [K02108]
  atpF (KPR_0100): highly similar to ATP synthase F(0) sector subunit B from Klebsiella pneumoniae strain 342 (sp|B5XZM0) [K02109]
  atpE (KPR_0101): highly similar to ATP synthase subunit C from Escherichia coli O55:H7 strain CB9615 - EPEC (tr|D3QWD4) [K02110]
  ppa (KPR_0595): highly similar to putative inorganic pyrophosphatase from Salmonella paratyphi A (tr|Q5PJ75) [K01507; EC 3.6.1.1]
  ppa (KPR_2916): weakly similar to inorganic pyrophosphatase from Aquifex pyrophilus (sp|Q8GQS5) [K01507; EC 3.6.1.1]
  ppk (KPR_1877): highly similar to polyphosphate kinase from Salmonella typhimurium (sp|O86090) [K00937; EC 2.7.4.1]
  unnamed protein product (KPR_2925): highly similar to putative polyphosphate kinase 2 from Enterobacter cancerogenus (tr|D2ZCI0) [K22468; EC 2.7.4.34]

## Modules complete in this genome
  Fumarate reductase, prokaryotes (M00150)
  NADH:quinone oxidoreductase, prokaryotes (M00144)
  Succinate dehydrogenase, prokaryotes (M00149)
  Cytochrome o ubiquinol oxidase (M00417)
  F-type ATPase, prokaryotes and chloroplasts (M00157)
